amygdalin and prunasin degradation in an organism or community that the file does not name
Subsystem of C_beijerinckii_13821 (DriesClose/Validation-PaRMMoSaHN), a genome-scale metabolic model of an organism or community that the file does not name. It holds 3 reactions and 1 gene.

- H2O + (R)-Prunasin => D-Glucose + Mandelonitrile in the cytosol. (R)-Prunasin beta-D-glucohydrolase (EC 3.2.1.118), encoded by EGBHEG_26000.
- H2O + (R)-Prunasin => beta-D-Glucose + Mandelonitrile in the cytosol. (R)-Prunasin beta-D-glucohydrolase (EC 3.2.1.118), encoded by EGBHEG_26000.
- H2O + (R)-Prunasin => Mandelonitrile + ALPHA-D-GLUCOSE in the cytosol. (R)-Prunasin beta-D-glucohydrolase (EC 3.2.1.118), encoded by EGBHEG_26000.